Starch and sucrose metabolism - Capnocytophaga sp. H2931
KEGG pathway capq00500
Organism: Capnocytophaga sp. H2931 (Prokaryotes > Bacteria > Bacteroidota > Capnocytophaga)
Derived from the reference map by orthology, which does not show that the pathway is active here.
Class: Metabolism > Carbohydrate metabolism

Glycogen biosynthesis, glucose-1P => glycogen/starch (module M00854, partly present):
Step 1: D-Glucose 1-phosphate => UDP-glucose. Reaction R00289. No gene is listed for this step.
Step 2: UDP-glucose => Amylose. UDP-glucose + Amylose <=> UDP + Amylose (R00292, EC 2.4.1.11). Catalysed by glycogen phosphorylase/synthase: CGC52_05155.
Step 3: From the substrate of step 1: D-Glucose 1-phosphate => ADP-glucose. Reaction R00948. No gene is listed for this step.
Step 4: ADP-glucose => Amylose. ADP-glucose + Amylose <=> ADP + Amylose (R02421, EC 2.4.1.21). Catalysed by starch synthase: CGC52_01775.
Step 5: Amylose <=> Starch (R02110, EC 2.4.1.18). Catalysed by 1,4-alpha-glucan branching enzyme: CGC52_05530.

Glycogen degradation, glycogen => glucose-6P (module M00855, partly present):
Step 1: Starch => D-Glucose 1-phosphate. Starch + Orthophosphate <=> Amylose + D-Glucose 1-phosphate (R02111, EC 2.4.1.1). Catalysed by glycogen phosphorylase/synthase: CGC52_05155.
Step 2: D-Glucose 1-phosphate <=> D-Glucose 6-phosphate (R08639, EC 5.4.2.2). Catalysed by phosphoglucomutase: CGC52_11080.

Further reactions:
- beta-D-Glucose 1-phosphate <=> D-Glucose 6-phosphate (R11310, EC 5.4.2.6). Catalysed by beta-phosphoglucomutase: pgmB (CGC52_05735).
- D-Glucose 6-phosphate <=> D-Fructose 6-phosphate (R00771, EC 5.3.1.9). Catalysed by glucose-6-phosphate isomerase: CGC52_04495.
- Starch => D-Glucose. Starch + H2O <=> D-Glucose + Starch (R01790, EC 3.2.1.3). Catalysed by glucan 1,4-alpha-glucosidase: CGC52_05670.
- Starch <=> Dextrin + Maltose (R02112, EC 3.2.1.1). Catalysed by alpha-amylase: CGC52_05680; alpha-amylase: CGC52_05565.
- Maltose => D-Glucose + beta-D-Glucose 1-phosphate. Maltose + Orthophosphate <=> D-Glucose + beta-D-Glucose 1-phosphate (R01555, EC 2.4.1.8). Catalysed by maltose phosphorylase: CGC52_05750.
- Dextrin => D-Glucose. Dextrin + H2O <=> D-Glucose + Dextrin (R01791, EC 3.2.1.3). Catalysed by glucan 1,4-alpha-glucosidase: CGC52_05670.
- Maltodextrin => Maltose. Maltodextrin + H2O <=> Maltose (R11262, EC 3.2.1.1). Catalysed by alpha-amylase: CGC52_05680; alpha-amylase: CGC52_05565.
